AGORA2 Pseudomonas fragi F1794: Cell wall biosynthesis
Organism: Pseudomonas fragi F1794
32 reactions and 20 genes.
Reactions are grouped by the subsystem they have in other AGORA2 strains.

reaction | equation | compartment | EC | gene rule | PMID
ETHAAL: Ethanolamine ammonia-lyase | Ethanolamine => Acetaldehyde + Ammonium | cytoplasm | 4.3.1.7 | CJU80_RS15570 or CJU80_RS15575 | -
G1PACT: glucosamine-1-phosphate N-acetyltransferase | Acetyl-CoA + D-Glucosamine 1-phosphate => N-Acetyl-D-glucosamine 1-phosphate + CoA + H+ | cytoplasm | 2.3.1.157 | CJU80_RS03735 and CJU80_RS03735 | -
GLNSP1: glutamine synthetase (uaaAgld) | ATP + Ammonium + Undecaprenyl-diphospho-N-acetylmuramoyl-(N-acetylglucosamine)-L-alanyl-D-glutamyl-L-lysyl-D-alanyl-D-alanine => ADP + H+ + phosphate + Undecaprenyl-diphospho-N-acetylmuramoyl-(N-acetylglucosamine)-L-alanyl-D-glutaminyl-L-lysyl-D-alanyl-D-alanine | cytoplasm | 6.3.1.2 | CJU80_RS01370 | -
HDG3PACT: Hexadecanoyl(palmitoyl)-glycerol-3-phosphate O-acyltransferase | Glycerol 3-phosphate + fa6coa,Iso-C16:0 CoA Isohexadecanoyl-CoA <=> 1-hexadecanoyl-sn-glycerol 3-phosphate + CoA | cytoplasm | - | CJU80_RS05985 or (CJU80_RS22320 and CJU80_RS20730) | -
PGAMT: phosphoglucosamine mutase | D-Glucosamine 1-phosphate <=> D-Glucosamine 6-phosphate | cytoplasm | 5.4.2.10 | CJU80_RS12535 | -
PGPGT: Polyglycerol-phosphate alpha-glucosyltransferase | Prenol-45n teichoic acid + 45 UDPglucose <=> 45 H+ + Prenol-45n teichoic acid-glucose substituted + 45 UDP | cytoplasm | - | CJU80_RS15115 | -
SGAT: Stearoyl-glycerol-3-phosphate O-acyltransferase | Glycerol 3-phosphate + Stearoyl-CoA (n-C18:0CoA) => 1-octadecanoyl-sn-glycerol 3-phosphate + CoA | cytoplasm | - | CJU80_RS05985 or (CJU80_RS20730 and CJU80_RS22320) | -
TDG3PACT: Tetradecanoyl-CoA(myristoyl)-glycerol-3-phosphate O-acyltransferase | Glycerol 3-phosphate + Tetradecanoyl-CoA (n-C14:0CoA) <=> 1-tetradecanoyl-sn-glycerol 3-phosphate + CoA | cytoplasm | - | CJU80_RS05985 or (CJU80_RS20730 and CJU80_RS22320) | -
TDPDRE: DTDP-4-Dehydrorhamnose 3, 5-Epimerase | dTDP-4-dehydro-6-deoxy-alpha-D-glucose(2-) => dTDP-4-dehydro-6-deoxy-L-mannose(2-) | cytoplasm | 5.1.3.13 | CJU80_RS15135 | -
TECA2S140: Myristoyl-lipoteichoic acid synthesis n=24 linked glucose substituted | Myristoyllipoteichoic acid (n=24), linked, unsubstituted + 24 UDPglucose <=> 24 H+ + Myristoyllipoteichoic acid (n=24), linked, glucose substituted + 24 UDP | cytoplasm | - | CJU80_RS15115 | -
TECA2S160: Palmitoyl-lipoteichoic acid synthesis n=24 linked glucose substituted | Palmitoyllipoteichoic acid (n=24), linked, unsubstituted + 24 UDPglucose <=> 24 H+ + Palmitoyllipoteichoic acid (n=24), linked, glucose substituted + 24 UDP | cytoplasm | - | CJU80_RS15115 | -
TECA2S180: Stearoyl-lipoteichoic acsd synthesis n=24 linked glucose substituted | Stearoyllipoteichoic acid (n=24), linked, unsubstituted + 24 UDPglucose <=> 24 H+ + Stearoyllipoteichoic acid (n=24), linked, glucose substituted + 24 UDP | cytoplasm | - | CJU80_RS15115 | -
TECA2SAI15: Anteisopentadecanoyl-lipoteichoic acid synthesis n=24 linked glucose substituted | Anteisopentadecanoyllipoteichoic acid (n=24), linked, unsubstituted + 24 UDPglucose <=> Anteisopentadecanoyllipoteichoic acid (n=24), linked, glucose substituted + 24 H+ + 24 UDP | cytoplasm | - | CJU80_RS15115 | -
TECA2SAI17: Anteisoheptadecanoyl-lipoteichoic acid synthesis n=24 linked glucose substituted | Anteisoheptadecanoyllipoteichoic acid (n=24), linked, unsubstituted + 24 UDPglucose <=> Anteisoheptadecanoyllipoteichoic acid (n=24), linked, glucose substituted + 24 H+ + 24 UDP | cytoplasm | - | CJU80_RS15115 | -
TECA2SI14: Isotetradecanoyl-lipoteichoic acid synthesis n=24 linked glucose substituted | Isotetradecanoyllipoteichoic acid (n=24), linked, unsubstituted + 24 UDPglucose <=> 24 H+ + Isotetradecanoyllipoteichoic acid (n=24), linked, glucose substituted + 24 UDP | cytoplasm | - | CJU80_RS15115 | -
TECA2SI15: Isopentadecanoyl-lipoteichoic acid synthesis n=24 linked glucose substituted | Isopentadecanoyllipoteichoic acid (n=24), linked, unsubstituted + 24 UDPglucose <=> 24 H+ + Isopentadecanoyllipoteichoic acid (n=24), linked, glucose substituted + 24 UDP | cytoplasm | - | CJU80_RS15115 | -
TECA2SI16: Isohexadecanoyl-lipoteichoic acid synthesis n=24 linked glucose substituted | Isohexadecanoyllipoteichoic acid (n=24), linked, unsubstituted + 24 UDPglucose <=> 24 H+ + Isohexadecanoyllipoteichoic acid (n=24), linked, glucose substituted + 24 UDP | cytoplasm | - | CJU80_RS15115 | -
TECA2SI17: Isoheptadecanoyl-lipoteichoic acid synthesis n=24 linked glucose substituted | Isoheptadecanoyllipoteichoic acid (n=24), linked, unsubstituted + 24 UDPglucose <=> 24 H+ + Isoheptadecanoyllipoteichoic acid (n=24), linked, glucose substituted + 24 UDP | cytoplasm | - | CJU80_RS15115 | -
UAPGR: UDP-N-acetylenolpyruvoylglucosamine reductase | H+ + NADPH + UDP-N-acetyl-3-O-(1-carboxyvinyl)-D-glucosamine => NADP+ + UDP-N-acetylmuramate | cytoplasm | 1.1.1.158 | CJU80_RS22270 | -
UAMAS: UDP-N-acetylmuramoyl-L-alanine synthetase | L-alanine + ATP + UDP-N-acetylmuramate => ADP + H+ + phosphate + UDP-N-acetylmuramoyl-L-alanine | cytoplasm | 6.3.2.8 | CJU80_RS07620 | -
UAMAGS: UDP-N-acetylmuramoyl-L-alanyl-D-glutamate synthetase | ATP + D-Glutamate + UDP-N-acetylmuramoyl-L-alanine => ADP + H+ + phosphate + UDP-N-acetylmuramoyl-L-alanyl-D-glutamate | cytoplasm | 6.3.2.9 | CJU80_RS07605 | -
UAAGDS: UDP-N-acetylmuramoyl-L-alanyl-D-glutamyl-meso-2,6-diaminopimelate synthetase | meso-2,6-Diaminoheptanedioate + ATP + UDP-N-acetylmuramoyl-L-alanyl-D-glutamate => ADP + H+ + phosphate + UDP-N-acetylmuramoyl-L-alanyl-D-gamma-glutamyl-meso-2,6-diaminopimelate | cytoplasm | 6.3.2.13 | CJU80_RS07590 | -
UGMDDS: UDP-N-acetylmuramoyl-L-alanyl-D-glutamyl-meso-2,6-diaminopimeloyl-D-alanyl-D-alanine synthetase | D-Alanyl-D-alanine + ATP + UDP-N-acetylmuramoyl-L-alanyl-D-gamma-glutamyl-meso-2,6-diaminopimelate => ADP + H+ + phosphate + UDP-N-acetylmuramoyl-L-alanyl-D-glutamyl-meso-2,6-diaminopimeloyl-D-alanyl-D-alanine | cytoplasm | 6.3.2.15 | - | -
PAPPT3: phospho-N-acetylmuramoyl-pentapeptide-transferase (meso-2,6-diaminopimelate) | Undecaprenyl phosphate + UDP-N-acetylmuramoyl-L-alanyl-D-glutamyl-meso-2,6-diaminopimeloyl-D-alanyl-D-alanine => Undecaprenyl-diphospho-N-acetylmuramoyl-L-alanyl-D-glutamyl-meso-2,6-diaminopimeloyl-D-alanyl-D-alanine + UMP | cytoplasm | 2.7.8.13 | CJU80_RS07600 | -
UAGPT3: UDP-N-acetylglucosamine-N-acetylmuramyl-(pentapeptide)pyrophosphoryl-undecaprenol N-acetylglucosamine transferase | UDP-N-acetyl-alpha-D-glucosamine(2-) + Undecaprenyl-diphospho-N-acetylmuramoyl-L-alanyl-D-glutamyl-meso-2,6-diaminopimeloyl-D-alanyl-D-alanine => H+ + Undecaprenyl-diphospho-N-acetylmuramoyl-(N-acetylglucosamine)-L-ala-D-glu-meso-2,6-diaminopimeloyl-D-ala-D-ala + UDP | cytoplasm | 2.4.1.227 | CJU80_RS07615 | -
GLNSP3: glutamine synthetase (uaagmda) | ATP + Ammonium + Undecaprenyl-diphospho-N-acetylmuramoyl-(N-acetylglucosamine)-L-ala-D-glu-meso-2,6-diaminopimeloyl-D-ala-D-ala => ADP + H+ + phosphate + Undecaprenyl-diphospho-N-acetylmuramoyl-(N-acetylglucosamine)-L-alanyl-D-glutaminyl-meso-2,6-diaminopimeloyl-D-alanyl-D-alanine | cytoplasm | 6.3.1.2 | CJU80_RS01370 | -
PEPGLY: Peptidoglycan subunit synthesis | Peptidoglycan polymer (n-1 subunits) + H+ + Undecaprenyl-diphospho-N-acetylmuramoyl-(N-acetylglucosamine)-L-ala-D-glu-meso-2,6-diaminopimeloyl-D-ala-D-ala => Peptidoglycan polymer (n subunits) + CO2 + Undecaprenyl diphosphate | cytoplasm | - | CJU80_RS01025 or CJU80_RS12710 | -
UDCPDP: undecaprenyl-diphosphatase | H2O + Undecaprenyl diphosphate => H+ + phosphate + Undecaprenyl phosphate | cytoplasm | 3.6.1.27 | CJU80_RS10510 | -
PAPPT2: phospho-N-acetylmuramoyl-pentapeptide-transferase (gamma-glutamate) | UDP-N-acetylmuramoyl-L-alanyl-gamma-D-glutamyl-L-lysyl-D-alanyl-D-alanine + Undecaprenyl phosphate => Undecaprenyl-diphospho-N-acetylmuramoyl-L-alanyl-gamma-D-glutamyl-L-lysyl-D-alanyl-D-alanine + UMP | cytoplasm | 2.7.8.13 | CJU80_RS07600 | -
UAGPT2: UDP-N-acetylglucosamine-N-acetylmuramyl-(pentapeptide)pyrophosphoryl-undecaprenol N-acetylglucosamine transferase | Undecaprenyl-diphospho-N-acetylmuramoyl-L-alanyl-gamma-D-glutamyl-L-lysyl-D-alanyl-D-alanine + UDP-N-acetyl-alpha-D-glucosamine(2-) => H+ + Undecaprenyl-diphospho-N-acetylmuramoyl-(N-acetylglucosamine)-L-alanyl-gamma-D-glutamyl-L-lysyl-D-alanyl-D-alanine + UDP | cytoplasm | 2.4.1.227 | CJU80_RS07615 | -
GLNSP2: glutamine synthetase (uaaGgla) | ATP + Ammonium + Undecaprenyl-diphospho-N-acetylmuramoyl-(N-acetylglucosamine)-L-alanyl-gamma-D-glutamyl-L-lysyl-D-alanyl-D-alanine => ADP + H+ + phosphate + Undecaprenyl-diphospho-N-acetylmuramoyl-(N-acetylglucosamine)-L-alanyl-D-isoglutaminyl-L-lysyl-D-alanyl-D-alanine | cytoplasm | 6.3.1.2 | CJU80_RS01370 | -
UDCPDPS: Undecaprenyl diphosphate synthase | Farnesyl diphosphate + 8 Isopentenyl diphosphate => 8 Diphosphate + Undecaprenyl diphosphate | cytoplasm | 2.5.1.31 | CJU80_RS05880 | -

Genes: CJU80_RS15570, CJU80_RS15575, CJU80_RS03735, CJU80_RS01370, CJU80_RS05985, CJU80_RS22320, CJU80_RS20730, CJU80_RS07600, CJU80_RS01025, CJU80_RS12710, CJU80_RS12535, CJU80_RS15115, CJU80_RS15135, CJU80_RS07590, CJU80_RS07615, CJU80_RS07605, CJU80_RS07620, CJU80_RS22270, CJU80_RS10510, CJU80_RS05880